One subsystem of SRR9275361.asm1 (Gibbons-Lab/2021_microbiome_course_data), a genome-scale metabolic model of an organism or community that the file does not name: 40 reactions and 24 genes.
The model file names no subsystems; reactions are grouped by the subsystem or pathway that their identifiers have in BiGG, VMH, KEGG or MetaCyc, so a group may be only a fragment of its pathway.

1. 2-Acetolactate methylmutase
   (S)-2-Acetolactate → 2-Oxo-3-hydroxyisovalerate  (cytosol)
   Genes: k141_86_21

2. (R)-2,3-Dihydroxy-3-methylbutanoate:NADP+ oxidoreductase
   (R)-2,3-Dihydroxy-3-methylbutanoate + NADP+ ⇌ 2-Oxo-3-hydroxyisovalerate + H+ + NADPH  (cytosol)
   Genes: k141_86_21

3. 2 methylbutanal dehydrogenase acid forming
   2 methylbutyraldehyde + H2O + NAD+ ⇌ 2 methyl butanoic acid + 2 H+ + NADH  (cytosol)

4. Acetolactate synthase, EC 2.2.1.6
   (S)-2-Acetolactate + Thiamine diphosphate ⇌ Hydroxy ethyl Thiamin diphosphate + Pyruvate  (cytosol)
   Genes: k141_59_14

5. O3-Acetyl-L-serine acetate-lyase (adding hydrogen sulfide)
   O-Acetyl-L-serine + Reduced thioredoxin + Thiosulfate → Acetate + L-Cysteine + Sulfite + Oxidized thioredoxin + H+  (cytosol)
   Genes: k141_6_2

6. Aspartate transaminase
   2-Oxoglutarate + L-Cysteine → L-Glutamate + Mercaptopyruvate  (cytosol)
   Genes: k141_37_51

7. Aminopeptidase
   Ala L glu L + H2O ⇌ L-Alanine + L-Glutamate  (cytosol)
   Genes: k141_71_27

8. L-alanine dehydrogenase, EC 1.4.1.1
   L-Alanine + H2O + NAD+ → H+ + NADH + Ammonium + Pyruvate  (cytosol)
   Genes: k141_60_62

9. Aminopeptidase
   Ala L asp L + H2O ⇌ L-Alanine + L-Aspartate  (cytosol)
   Genes: k141_71_27

10. Aminopeptidase
   H2O + H+ + Met L ala L C8H16N2O3S ⇌ L-Alanine + L-Methionine  (cytosol)
   Genes: k141_71_27

11. Aminopeptidase
   Gly asp L + H2O ⇌ L-Aspartate + Glycine  (cytosol)
   Genes: k141_71_27

12. Argininosuccinate synthase, reversible
   L-Aspartate + ATP + L-Citrulline → AMP + N(omega)-(L-Arginino)succinate + Diphosphate + H+  (cytosol)
   Genes: k141_74_29

13. Aminopeptidase
   Gly asn L + H2O ⇌ L-Asparagine + Glycine  (cytosol)
   Genes: k141_71_27

14. Aminopeptidase
   Gly glu L + H2O ⇌ L-Glutamate + Glycine  (cytosol)
   Genes: k141_71_27

15. Ornithine transacetylase, EC 2.3.1.35
   N2-Acetyl-L-ornithine + L-Glutamate ⇌ N-Acetyl-L-glutamate + Ornithine  (cytosol)
   Genes: k141_74_24

16. Ornithine carbamoyltransferase
   Carbamoyl phosphate + Ornithine ⇌ L-Citrulline + H+ + Phosphate  (cytosol)
   Genes: k141_74_27

17. Aminopeptidase
   Gly pro L C7H12N2O3 + H2O → Glycine + H+ + L-Proline  (cytosol)
   Genes: k141_71_27

18. Aminopeptidase
   H2O + Proline-histidine-glutamine tripeptide → L-Glutamate + L-Histidine + L-Proline  (cytosol)
   Genes: k141_71_27

19. Aminopeptidase
   H2O + Serine-glutamine-glycine tripeptide → L-Glutamate + Glycine + L-Serine  (cytosol)
   Genes: k141_71_27

20. Carbamoyl-phosphate synthase (glutamine-hydrolysing)
   2 ATP + L-Glutamine + H2O + Bicarbonate → 2 ADP + Carbamoyl phosphate + L-Glutamate + 2 H+ + Phosphate  (cytosol)
   Genes: k141_19_26 and k141_19_27

21. Chorismate synthase
   5-O-(1-Carboxyvinyl)-3-phosphoshikimate → Chorismate + Phosphate  (cytosol)
   Genes: k141_60_41

22. Cystathionine gamma-lyase
   O-Acetyl-L-serine + L-Homocysteine → Acetate + L-Cystathionine + H+  (cytosol)
   Genes: k141_6_3

23. 3-dehydroquinate synthase
   2-Dehydro-3-deoxy-D-arabino-heptonate 7-phosphate → 3-Dehydroquinate + Phosphate  (cytosol)
   Genes: k141_60_42

24. Homoserine kinase
   ATP + L-Homoserine → ADP + O-Phospho-L-homoserine + H+  (cytosol)
   Genes: k141_37_40

25. 3-isopropylmalate dehydrogenase
   3-Carboxy-2-hydroxy-4-methylpentanoate + NAD+ → (2S)-2-isopropyl-3-oxosuccinate + H+ + NADH  (cytosol)
   Genes: k141_75_39

26. (2S)-2-isopropyl-3-oxosuccinate decarboxylation (spontaneous)
   (2S)-2-isopropyl-3-oxosuccinate + H+ → 4-Methyl-2-oxopentanoate + CO2  (cytosol)

27. L-Histidinol NAD oxidoreductase
   L-Histidinol + NAD+ → H+ + L-Histidinal + NADH  (cytosol)
   Genes: k141_48_37

28. L-Histidinal NAD oxidoreductase
   H2O + L-Histidinal + NAD+ → 2 H+ + L-Histidine + NADH  (cytosol)
   Genes: k141_48_37

29. 5-methyltetrahydropteroyltriglutamate methyltransferase
   S-Adenosyl-L-homocysteine + H+ + 5 Methyltetrahydropteroyltri L glutamate C25H36N8O12 ⇌ S-Adenosyl-L-methionine + Tetrahydropteroyltri L glutamate C24H34N8O12  (cytosol)
   Genes: k141_8_6

30. Pyridoxal-5-phosphate synthase
   Glyceraldehyde 3-phosphate + L-Glutamine + Alpha-D-Ribose 5-phosphate → L-Glutamate + 3 H2O + H+ + Phosphate + Pyridoxal 5'-phosphate  (cytosol)
   Genes: k141_6_14 and k141_6_15

31. Pyridoxal-5-phosphate synthase
   Glyceraldehyde 3-phosphate + L-Glutamine + D-Ribulose 5-phosphate → L-Glutamate + 3 H2O + H+ + Phosphate + Pyridoxal 5'-phosphate  (cytosol)
   Genes: k141_6_14

32. Phosphoribosyl-ATP pyrophosphatase
   H2O + 1-(5-Phosphoribosyl)-ATP → Diphosphate + 1-(5-Phosphoribosyl)-AMP + H+  (cytosol)
   Genes: k141_42_10

33. 2 oxobutanoyl coa phosphotransacetylation
   2-Methylbutanoyl-CoA + Phosphate → 2 methylbutanoyl p + CoA  (cytosol)
   Genes: k141_35_69

34. 2 methylbutanoyl p acyl kinase
   2 methylbutanoyl p + ADP → 2 methyl butanoic acid + ATP  (cytosol)
   Genes: k141_35_68

35. Isovaleryl coa phosphotransacetylation
   Isovaleryl-CoA + Phosphate → CoA + Isovaleryl phosphate  (cytosol)
   Genes: k141_35_69

36. Isovaleryl p acyl kinase
   ADP + Isovaleryl phosphate → 3 methylbutanoic acid + ATP  (cytosol)
   Genes: k141_35_68

37. Isobutyryl phosphotransacetylase
   Isobutyryl-CoA + Phosphate → CoA + Isobutyryl phosphate  (cytosol)
   Genes: k141_35_69

38. Isobutyryl p acyl kinase
   ADP + Isobutyryl phosphate → 2 methylpropanoic acid + ATP  (cytosol)
   Genes: k141_35_68

39. 2 methylpropanoic acid transport H symport
   2 methylpropanoic acid [cytosol] + H+ [cytosol] ⇌ 2 methylpropanoic acid [extracellular space] + H+ [extracellular space]

40. Phospho-threonine phosphatase
   H2O + L-Threonine O-3-phosphate ⇌ Phosphate + L-Threonine  (cytosol)
   Genes: k141_17_29

Subsystem: Amino Acid Metabolism